bin25_SPAdes_re-assembly_contigs.fa_assembly.RAST.mdl (vicru93/Community-scale-metabolic-modelling-in-AD): Streptomycin biosynthesis
Organism: an organism or community that the file does not name
4 reactions and 12 genes.
The model file names no subsystems; reactions are grouped by the subsystem or pathway that their identifiers have in BiGG, VMH, KEGG or MetaCyc, so a group may be only a fragment of its pathway.

- Glucose-1-phosphate + TTP => PPi + dTDPglucose in the cytosol. dTTP:alpha-D-glucose-1-phosphate thymidylyltransferase (EC 2.7.7.24), encoded by bin25_SPAdes_re-assembly_contigs.fa_assembly.RAST.CDS.2401 and bin25_SPAdes_re-assembly_contigs.fa_assembly.RAST.CDS.1706 and bin25_SPAdes_re-assembly_contigs.fa_assembly.RAST.CDS.1706_mRNA and bin25_SPAdes_re-assembly_contigs.fa_assembly.RAST.CDS.1708_mRNA and bin25_SPAdes_re-assembly_contigs.fa_assembly.RAST.CDS.1708 and bin25_SPAdes_re-assembly_contigs.fa_assembly.RAST.CDS.2401_mRNA. Rhea 15228; KEGG R02328; MetaNetX MNXR141930, MNXR99846.
- dTDPglucose => H2O + dTDP-4-oxo-6-deoxy-D-glucose in the cytosol. dTDPglucose 4,6-hydro-lyase (EC 4.2.1.46), encoded by bin25_SPAdes_re-assembly_contigs.fa_assembly.RAST.CDS.2644_mRNA and bin25_SPAdes_re-assembly_contigs.fa_assembly.RAST.CDS.2644. Rhea 17224; KEGG R06513; MetaNetX MNXR104761.
- ATP + D-Glucose <=> ADP + H+ + D-glucose-6-phosphate in the cytosol. ATP:D-glucose 6-phosphotransferase (EC 2.7.1.1, 2.7.1.2), encoded by bin25_SPAdes_re-assembly_contigs.fa_assembly.RAST.CDS.341 and bin25_SPAdes_re-assembly_contigs.fa_assembly.RAST.CDS.341_mRNA. Rhea 17828; KEGG R00299; MetaNetX MNXR140070, MNXR100612.
- NADP + dTDP-rhamnose <=> NADPH + H+ + dTDP-4-oxo-L-rhamnose in the cytosol. dTDP-6-deoxy-L-mannose:NADP+ 4-oxidoreductase (EC 1.1.1.133), encoded by bin25_SPAdes_re-assembly_contigs.fa_assembly.RAST.CDS.1707_mRNA and bin25_SPAdes_re-assembly_contigs.fa_assembly.RAST.CDS.1707. Rhea 21799; KEGG R02777; MetaNetX MNXR141963, MNXR139139.

Genes: bin25_SPAdes_re-assembly_contigs.fa_assembly.RAST.CDS.2644_mRNA, bin25_SPAdes_re-assembly_contigs.fa_assembly.RAST.CDS.2644, bin25_SPAdes_re-assembly_contigs.fa_assembly.RAST.CDS.2401, bin25_SPAdes_re-assembly_contigs.fa_assembly.RAST.CDS.1706, bin25_SPAdes_re-assembly_contigs.fa_assembly.RAST.CDS.1706_mRNA, bin25_SPAdes_re-assembly_contigs.fa_assembly.RAST.CDS.1708_mRNA, bin25_SPAdes_re-assembly_contigs.fa_assembly.RAST.CDS.1708, bin25_SPAdes_re-assembly_contigs.fa_assembly.RAST.CDS.2401_mRNA, bin25_SPAdes_re-assembly_contigs.fa_assembly.RAST.CDS.341, bin25_SPAdes_re-assembly_contigs.fa_assembly.RAST.CDS.341_mRNA, bin25_SPAdes_re-assembly_contigs.fa_assembly.RAST.CDS.1707_mRNA, bin25_SPAdes_re-assembly_contigs.fa_assembly.RAST.CDS.1707